De Novo Triacylglycerol Biosynthesis TG(20:0/i-22:0/16:0) (PW142546)

Organism: Mus musculus
Category: Metabolic
Propagated by homology from PW035267

Description:
A triglyceride (TG, triacylglycerol, TAG, or triacylglyceride) is an ester derived from glycerol and three fatty acids. Triglycerides are the main constituents of body fat in humans and other animals, as well as vegetable fat. They are also present in the blood to enable the bidirectional transference of adipose fat and blood glucose from the liver, and are a major component of human skin oils. (Wikipedia) De novo biosynthesis of triglycerides is also known as the phosphatidic acid pathway, and it is mainly associated with the liver and adipose tissue. All membrane-localized enzymes are coloured dark green in the image. First, dihydroxyacetone phosphate (or glycerone phosphate) from glycolysis is used by the cytosolic enzyme glycerol-3-phosphate dehydrogenase [NAD(+)] to synthesize sn-glycerol 3-phosphate. Second, the mitochondrial outer membrane enzyme glycerol-3-phosphate acyltransferase esterifies an acyl-group to the sn-1 position of sn-glycerol 3-phosphate to form 1-acyl-sn-glycerol 3-phosphate (lysophosphatidic acid or LPA). The next three steps are localized to the endoplasmic reticulum membrane. The enzyme 1-acyl-sn-glycerol-3-phosphate acyltransferase converts LPA into phosphatidic acid (1,2-diacyl-sn-glycerol 3-phosphate) by esterifying an acyl-group to the sn-2 position of the glycerol backbone. Next, magnesium-dependent phosphatidate phosphatase catalyzes the conversion of phosphatidic acid into diacylglycerol. Last, the enzyme diacylglycerol O-acyltransferase synthesizes triacylglycerol from diacylglycerol and a fatty acyl-CoA.

Reactions among these elements:
1. Dihydroxyacetone phosphate + NADH => Glycerol 3-phosphate + NAD; enzyme: Glycerol-3-phosphate dehydrogenase [NAD(+)], cytoplasmic (Gpd1)
2. Eicosanoyl-CoA + Glycerol 3-phosphate => Coenzyme A + LysoPA(20:0/0:0); enzyme: Glycerol-3-phosphate acyltransferase (Gpam)
3. LysoPA(20:0/0:0) + Isodocosanoyl-CoA => Coenzyme A + PA(20:0/i-22:0); enzyme: 1-Acyl-sn-glycerol-3-phosphate acyltransferase (Agpat2)
4. PA(20:0/i-22:0) + Water => DG(20:0/i-22:0/0:0) + Phosphate; enzyme: Phosphatidate phosphatase (Lpin1)

Proteins:
Glycerol-3-phosphate dehydrogenase [NAD(+)], cytoplasmic (Gpd1, P13707); Glycerol-3-phosphate dehydrogenase [NAD(+)], cytoplasmic (Gpd1, Q5DTS5); Glycerol-3-phosphate acyltransferase; 1-acyl-sn-glycerol-3-phosphate acyltransferase

Genes in the diagram:
Gpam, Agpat1, Lpin1, Dgat1

Metabolites:
Coenzyme A; DG(20:0/i-22:0/0:0); Dihydroxyacetone phosphate; Eicosanoyl-CoA; Glycerol 3-phosphate; Hydrogen Ion; Isodocosanoyl-CoA; LysoPA(20:0/0:0); NAD; NADH; PA(20:0/i-22:0); Phosphate; TG(20:0/i-22:0/16:0); Water